Pathway: Teichoic acid biosynthesis - Staphylococcus aureus subsp. aureus Mu50 (MRSA/VISA)
KEGG pathway sav00552
Organism: Staphylococcus aureus subsp. aureus Mu50 (MRSA/VISA) (Prokaryotes > Bacteria > Bacilli > Staphylococcus)
Derived from the reference map by orthology, which does not show that the pathway is active here.
Class: Metabolism > Glycan biosynthesis and metabolism

Teichoic acids (TAs) are a class of cell surface glycopolymers found in the cell wall of Gram-positive bacteria. They are anionic polymers consisting of glycerol phosphate (GroP) or ribitol phosphate (RboP) repeat units linked by phosphodiester bonds. There are two types of teichoic acids: wall teichoic acid (WTA), which is attached to peptidoglycan by a disaccharide linkage unit, and lipoteichoic acid (LTA), which is attached to the plasma membrane by the Glc-DAG anchor. The repat units of both WTA and LTA may further be modified by glycosyl residues and/or D-alanine esters, generating structural variations.

## Reactions
* di-trans,poly-cis-Undecaprenyl diphosphate => di-trans,poly-cis-Undecaprenyl phosphate. di-trans,poly-cis-Undecaprenyl diphosphate + H2O <=> di-trans,poly-cis-Undecaprenyl phosphate + Orthophosphate (R05627, EC 3.6.1.27). Catalysed by undecaprenyl-diphosphatase: bacA (SAV0683).
* UDP-N-acetyl-D-glucosamine + di-trans,poly-cis-Undecaprenyl phosphate => beta-GlcNAc-P-undecaprenol. UDP-N-acetyl-D-glucosamine + di-trans,poly-cis-Undecaprenyl phosphate <=> UDP + beta-GlcNAc-P-undecaprenol (R12808). Catalysed by lipoteichoic acid polyisoprenyl-phosphate beta-N-acetylglucosaminyltransferase: SAV0704.
* beta-GlcNAc-P-undecaprenol + Polyglycerolphosphate lipoteichoic acid => (DAG)1 (Glc)2 (GlcNAc)1 (Gro)2 (*)1 (P)2. n beta-GlcNAc-P-undecaprenol + Polyglycerolphosphate lipoteichoic acid <=> n di-trans,poly-cis-Undecaprenyl phosphate + G13185 (R12811). Catalysed by lipoteichoic acid glycosylation protein: SAV1242.
* D-Alanine + (DAG)1 (Glc)2 (GlcNAc)1 (Gro)2 (*)1 (P)2 => (Ala)1 (DAG)1 (Glc)2 (GlcNAc)1 (Gro)2 (*)1 (P)2. ATP + D-Alanine + G13185 <=> AMP + Diphosphate + G13186 (R12812, EC 6.1.1.13). Catalysed by D-alanine--poly(phosphoribitol) ligase subunit 1: dltA (SAV0932); membrane protein involved in D-alanine export: dltB (SAV0933); D-alanine transfer protein: dltD (SAV0935); D-alanine--poly(phosphoribitol) ligase subunit 2: dltC (SAV0934).
* D-Alanine + (DAG)1 (Gal)2 (Glc)1 (Gro)2 (*)1 (P)2 => (Ala)1 (DAG)1 (Gal)2 (Glc)1 (Gro)2 (*)1 (P)2. ATP + D-Alanine + G13192 <=> AMP + Diphosphate + G13193 (R12904, EC 6.1.1.13). Catalysed by D-alanine--poly(phosphoribitol) ligase subunit 1: dltA; membrane protein involved in D-alanine export: dltB; D-alanine transfer protein: dltD; D-alanine--poly(phosphoribitol) ligase subunit 2: dltC.
* UDP-N-acetyl-D-glucosamine + di-trans,poly-cis-Undecaprenyl phosphate => N-Acetyl-alpha-D-glucosaminyl-diphospho-ditrans,octacis-undecaprenol. UDP-N-acetyl-D-glucosamine + di-trans,poly-cis-Undecaprenyl phosphate <=> N-Acetyl-alpha-D-glucosaminyl-diphospho-ditrans,octacis-undecaprenol + UMP (R12859, EC 2.7.8.33). Catalysed by UDP-GlcNAc:undecaprenyl-phosphate/decaprenyl-phosphate GlcNAc-1-phosphate transferase: llm (SAV0747).
* N-Acetyl-alpha-D-glucosaminyl-diphospho-ditrans,octacis-undecaprenol + UDP-N-acetyl-D-mannosamine => N-Acetyl-beta-D-mannosaminyl-(1->4)-N-acetyl-alpha-D-glucosaminyl-diphospho-ditrans,octacis-undecaprenol. UDP-N-acetyl-D-mannosamine + N-Acetyl-alpha-D-glucosaminyl-diphospho-ditrans,octacis-undecaprenol <=> N-Acetyl-beta-D-mannosaminyl-(1->4)-N-acetyl-alpha-D-glucosaminyl-diphospho-ditrans,octacis-undecaprenol + UDP (R06129, EC 2.4.1.187). Catalysed by N-acetylglucosaminyldiphosphoundecaprenol N-acetyl-beta-D-mannosaminyltransferase: tagA (SAV0636).
* N-Acetyl-beta-D-mannosaminyl-(1->4)-N-acetyl-alpha-D-glucosaminyl-diphospho-ditrans,octacis-undecaprenol + CDP-glycerol => 4-O-[(2R)-1-Glycerophospho]-N-acetyl-beta-D-mannosaminyl-(1->4)-N-acetyl-alpha-D-glucosaminyl-diphospho-ditrans,octacis-undecaprenol. CDP-glycerol + N-Acetyl-beta-D-mannosaminyl-(1->4)-N-acetyl-alpha-D-glucosaminyl-diphospho-ditrans,octacis-undecaprenol <=> CMP + 4-O-[(2R)-1-Glycerophospho]-N-acetyl-beta-D-mannosaminyl-(1->4)-N-acetyl-alpha-D-glucosaminyl-diphospho-ditrans,octacis-undecaprenol (R12860, EC 2.7.8.44). Catalysed by teichoic acid glycerol-phosphate primase: tagB (SAV0639).
* PolyGroP-WTA + UDP-D-glucose => alpha-Glycosylated WTA. n UDP-D-glucose + PolyGroP-WTA <=> n UDP + alpha-Glycosylated WTA (R12862, EC 2.4.1.52). Catalysed by poly(glycerol-phosphate) alpha-glucosyltransferase: SAV0564, SAV0565.
* D-Alanine + alpha-Glycosylated WTA => (Ala)1 (Glc)1 (GlcNAc)1 (Gro)2 (ManNAc)1 (*)1 (P)2 (PP-Und)1. ATP + D-Alanine + alpha-Glycosylated WTA <=> AMP + Diphosphate + G13180 (R12863, EC 6.1.1.13). Catalysed by D-alanine--poly(phosphoribitol) ligase subunit 1: dltA; membrane protein involved in D-alanine export: dltB; D-alanine transfer protein: dltD; D-alanine--poly(phosphoribitol) ligase subunit 2: dltC.
* CDP-ribitol + Und-PP-GlcNAc-ManNAc-GroP-RboP => PolyRboP-WTA. n CDP-ribitol + Und-PP-GlcNAc-ManNAc-GroP-RboP <=> n CMP + PolyRboP-WTA (R12865, EC 2.7.8.47). Catalysed by CDP-ribitol ribitolphosphotransferase / teichoic acid ribitol-phosphate polymerase: SAV0253, SAV0257.
* D-Alanine + beta-Glycosylated WTA => (Ala)1 (Glc)1 (GlcNAc)1 (Gro)1 (ManNAc)1 (Rib-ol)2 (*)1 (P)3 (PP-Und)1. ATP + D-Alanine + beta-Glycosylated WTA <=> AMP + Diphosphate + G13171 (R12867, EC 6.1.1.13). Catalysed by D-alanine--poly(phosphoribitol) ligase subunit 1: dltA; membrane protein involved in D-alanine export: dltB; D-alanine transfer protein: dltD; D-alanine--poly(phosphoribitol) ligase subunit 2: dltC.
* CDP-glycerol + 4-O-[(2R)-1-Glycerophospho]-N-acetyl-beta-D-mannosaminyl-(1->4)-N-acetyl-alpha-D-glucosaminyl-diphospho-ditrans,octacis-undecaprenol => (GlcNAc)1 (Gro)2 (ManNAc)1 (P)2 (PP-Und)1. CDP-glycerol + 4-O-[(2R)-1-Glycerophospho]-N-acetyl-beta-D-mannosaminyl-(1->4)-N-acetyl-alpha-D-glucosaminyl-diphospho-ditrans,octacis-undecaprenol <=> CMP + G13172 (R12868, EC 2.7.8.45). Catalysed by teichoic acid glycerol-phosphate transferase: SAV0254.
* (GlcNAc)1 (Gro)2 (ManNAc)1 (P)2 (PP-Und)1 + CDP-ribitol => (GlcNAc)1 (Gro)2 (ManNAc)1 (Rib-ol)1 (*)1 (P)3 (PP-Und)1. n CDP-ribitol + G13172 <=> n CMP + G13173 (R12869, EC 2.7.8.14). Catalysed by CDP-ribitol ribitolphosphotransferase / teichoic acid ribitol-phosphate polymerase: SAV0253, SAV0257.
* D-Alanine + alpha-O-GlcNAcylated WTA => (Ala)1 (GlcNAc)2 (Gro)2 (ManNAc)1 (Rib-ol)1 (*)1 (P)3 (PP-Und)1. ATP + D-Alanine + alpha-O-GlcNAcylated WTA <=> AMP + Diphosphate + G13175 (R12871, EC 6.1.1.13). Catalysed by D-alanine--poly(phosphoribitol) ligase subunit 1: dltA; membrane protein involved in D-alanine export: dltB; D-alanine transfer protein: dltD; D-alanine--poly(phosphoribitol) ligase subunit 2: dltC.
* (GlcNAc)1 (Gro)2 (ManNAc)1 (Rib-ol)1 (*)1 (P)3 (PP-Und)1 + UDP-N-acetyl-D-glucosamine => beta-O-GlcNAcylated WTA. n UDP-N-acetyl-D-glucosamine + G13173 <=> n UDP + beta-O-GlcNAcylated WTA (R12872, EC 2.4.1.355). Catalysed by poly(ribitol-phosphate) beta-N-acetylglucosaminyltransferase: SAV0258.
* D-Alanine + beta-O-GlcNAcylated WTA => (Ala)1 (GlcNAc)2 (Gro)2 (ManNAc)1 (Rib-ol)1 (*)1 (P)3 (PP-Und)1. ATP + D-Alanine + beta-O-GlcNAcylated WTA <=> AMP + Diphosphate + G13177 (R12873, EC 6.1.1.13). Catalysed by D-alanine--poly(phosphoribitol) ligase subunit 1: dltA; membrane protein involved in D-alanine export: dltB; D-alanine transfer protein: dltD; D-alanine--poly(phosphoribitol) ligase subunit 2: dltC.
* D-Alanine + (GlcNAc)2 (Gro)2 (ManNAc)1 (Rib-ol)1 (*)1 (P)3 (PP-Und)1 => (Ala)1 (GlcNAc)2 (Gro)2 (ManNAc)1 (Rib-ol)1 (*)1 (P)3 (PP-Und)1. ATP + D-Alanine + G13178 <=> AMP + Diphosphate + G13179 (R12875, EC 6.1.1.13). Catalysed by D-alanine--poly(phosphoribitol) ligase subunit 1: dltA; membrane protein involved in D-alanine export: dltB; D-alanine transfer protein: dltD; D-alanine--poly(phosphoribitol) ligase subunit 2: dltC.
* UDP-N-acetyl-alpha-D-glucosamine => UDP-2-acetamido-4-dehydro-2,6-dideoxyglucose. UDP-N-acetyl-alpha-D-glucosamine <=> UDP-2-acetamido-4-dehydro-2,6-dideoxyglucose + H2O (R10266, EC 4.2.1.135). Catalysed by UDP-N-acetylglucosamine 4,6-dehydratase: capD (SAV0152).
* UDP-D-glucose + 1,2-Diacyl-sn-glycerol => beta-Glc-DAG. UDP-D-glucose + 1,2-Diacyl-sn-glycerol <=> UDP + beta-Glc-DAG (R12898, EC 2.4.1.315). Catalysed by processive 1,2-diacylglycerol beta-glucosyltransferase: SAV1017.
* UDP-D-glucose + beta-Glc-DAG => Glc2-DAG. UDP-D-glucose + beta-Glc-DAG <=> UDP + Glc2-DAG (R12899, EC 2.4.1.315). Catalysed by processive 1,2-diacylglycerol beta-glucosyltransferase: SAV1017.
* Phosphatidylglycerol + Glc2-DAG => GroP-Glc2DAG. Phosphatidylglycerol + Glc2-DAG <=> 1,2-Diacyl-sn-glycerol + GroP-Glc2DAG (R12900, EC 2.7.8.20). Catalysed by lipoteichoic acid synthase: SAV0719.
* Phosphatidylglycerol + GroP-Glc2DAG => Polyglycerolphosphate lipoteichoic acid. n Phosphatidylglycerol + GroP-Glc2DAG <=> n 1,2-Diacyl-sn-glycerol + Polyglycerolphosphate lipoteichoic acid (R12901). Catalysed by lipoteichoic acid synthase: SAV0719.
* Phosphatidylglycerol + GroP-Gal-Glc-DAG => Polyglycerolphosphate lipoteichoic acid. n Phosphatidylglycerol + GroP-Gal-Glc-DAG <=> n 1,2-Diacyl-sn-glycerol + Polyglycerolphosphate lipoteichoic acid (R12813). Catalysed by lipoteichoic acid synthase: SAV0719.

## Other genes on the map
* SAV1056: conserved hypothetical protein [K01005; EC 2.7.8.-]
* msrR (SAV1362): peptide methionine sulfoxide reductase regulator [K01005; EC 2.7.8.-]
* SAV2310: similar to transcription antiterminator LytR [K01005; EC 2.7.8.-]
